Pathway: Mismatch repair - Rickettsia slovaca 13-B
KEGG pathway rsv03430
Organism: Rickettsia slovaca 13-B (Prokaryotes > Bacteria > Alphaproteobacteria > Rickettsia)
Projected from a reference pathway through KEGG orthologs, so not all of it need apply to this organism.
Class: Genetic Information Processing > Replication and repair

DNA mismatch repair (MMR) is a highly conserved biological pathway that plays a key role in maintaining genomic stability. MMR corrects DNA mismatches generated during DNA replication, thereby preventing mutations from becoming permanent in dividing cells. MMR also suppresses homologous recombination and was recently shown to play a role in DNA damage signaling. Defects in MMR are associated with genome-wide instability, predisposition to certain types of cancer including HNPCC, resistance to certain chemotherapeutic agents, and abnormalities in meiosis and sterility in mammalian systems. The Escherichia coli MMR pathway has been extensively studied and is well characterized. In E. coli, the mismatch-activated MutS-MutL-ATP complex licenses MutH to incise the nearest unmethylated GATC sequence. UvrD and an exonuclease generate a gap. This gap is filled by pol III and DNA ligase. The GATC sites are then methylated by Dam. Several human MMR proteins have been identified based on their homology to E. coli MMR proteins. These include human homologs of MutS and MutL. Although E. coli MutS and MutL proteins are homodimers, human MutS and MutL homologs are heterodimers. The role of hemimethylated dGATC sites as a signal for strand discrimination is not conserved from E. coli to human. Human MMR is presumed to be nick-directed in vivo, and is thought to discriminate daughter and template strands using a strand-specific nick.

Genes
  mutS (Rsl_474): DNA mismatch repair protein MutS [K03555]
  mutL (Rsl_1555): DNA mismatch repair protein MutL [K03572]
  uvrD (Rsl_728): DNA helicase II [K03657; EC 5.6.2.4]
  xseA (Rsl_1184): Exodeoxyribonuclease VII, large subunit [K03601; EC 3.1.11.6]
  xseB (Rsl_559): Exodeoxyribonuclease VII small subunit [K03602; EC 3.1.11.6]
  recJ (Rsl_810): Single-stranded-DNA-specific exonuclease RecJ [K07462; EC 3.1.-.-]
  ssb (Rsl_1478): Single-stranded DNA-binding protein [K03111]
  dnaE (Rsl_1382): DNA polymerase III alpha chain [K02337; EC 2.7.7.7]
  dnaN (Rsl_676): DNA polymerase III beta chain [K02338; EC 2.7.7.7]
  dnaX (Rsl_1520): DNA polymerase III gamma and tau chains [K02343; EC 2.7.7.7]
  holA (Rsl_283): DNA polymerase III, delta subunit [K02340; EC 2.7.7.7]
  holB (Rsl_254): DNA polymerase III delta subunit [K02341; EC 2.7.7.7]
  dnaQ (Rsl_1285): DNA polymerase III epsilon chain [K02342; EC 2.7.7.7]
  holC (Rsl_1536): DNA polymerase III chi subunit HolC [K02339; EC 2.7.7.7]
  ligA (Rsl_1268): DNA ligase, NAD-dependent [K01972; EC 6.5.1.2]
